One subsystem of AGORA2 Staphylococcus aureus M1544, a genome-scale metabolic model of Staphylococcus aureus M1544, version 2.01: 4 reactions and 3 genes.

1. Aminobutyraldehyde Dehydrogenase, EC 1.2.1.-, 1.2.1.19, 1.2.1.3
   4-Aminobutanal + Water + Nicotinamide adenine dinucleotide -> 4-Aminobutanoate + 2 proton + Nicotinamide adenine dinucleotide - reduced  (cytosol)
   Genes: UEK_RS17805 or UEK_RS16845

2. 4-Aminobutyraldehyde:nad[c]+ oxidoreductase, EC 1.2.1.3
   4-Aminobutanal + Water + Nicotinamide adenine dinucleotide phosphate <-> 4-Aminobutanoate + 2 proton + Nicotinamide adenine dinucleotide phosphate - reduced  (cytosol)
   Genes: UEK_RS16845 or UEK_RS17805

3. Aspartate 1-Decarboxylase, EC 4.1.1.11, 4.1.1.15
   L-aspartate + proton -> beta-alanine + Carbon dioxide  (cytosol)
   Genes: 1158502.3.2561.peg

4. Beta-Aminopropion Aldehyde:NAD+ Oxidoreductase
   beta-Aminopropion aldehyde + Water + Nicotinamide adenine dinucleotide -> beta-alanine + 2 proton + Nicotinamide adenine dinucleotide - reduced  (cytosol)
   Genes: UEK_RS16845 or UEK_RS17805

Subsystem: Beta-alanine metabolism